# Fructose and mannose metabolism - Lactobacillus delbrueckii subsp. bulgaricus ATCC 11842
KEGG pathway ldb00051
Organism: Lactobacillus delbrueckii subsp. bulgaricus ATCC 11842 (Prokaryotes > Bacteria > Bacilli > Lactobacillus)
Derived from the reference map by orthology, which does not show that the pathway is active here.
Class: Metabolism > Carbohydrate metabolism

## Reactions
D-Fructose 6-phosphate <=> D-Mannose 6-phosphate. D-Mannose 6-phosphate <=> D-Fructose 6-phosphate (R00772, EC 5.3.1.8). Catalysed by mannose-6-phosphate isomerase: pmi (Ldb0059).
D-Fructose 6-phosphate => D-Fructose 1,6-bisphosphate. ATP + D-Fructose 6-phosphate <=> ADP + D-Fructose 1,6-bisphosphate (R00756, EC 2.7.1.11). Catalysed by 6-phosphofructokinase 1: pfk1 (Ldb0838); ATP-dependent phosphofructokinase / diphosphate-dependent phosphofructokinase: pfk2 (Ldb1772).
D-Fructose 6-phosphate <=> D-Fructose 1,6-bisphosphate. Diphosphate + D-Fructose 6-phosphate <=> Orthophosphate + D-Fructose 1,6-bisphosphate (R00764, EC 2.7.1.90). Catalysed by ATP-dependent phosphofructokinase / diphosphate-dependent phosphofructokinase: pfk2.
D-Fructose 1,6-bisphosphate <=> D-Glyceraldehyde 3-phosphate. D-Fructose 1,6-bisphosphate <=> Glycerone phosphate + D-Glyceraldehyde 3-phosphate (R01068, EC 4.1.2.13). Catalysed by fructose-bisphosphate aldolase, class II: fba (Ldb1544).
D-Glyceraldehyde 3-phosphate <=> Glycerone phosphate (R01015, EC 5.3.1.1). Catalysed by triosephosphate isomerase (TIM): tpi (Ldb0637).
D-Fructose 1-phosphate <=> Glycerone phosphate + D-Glyceraldehyde (R02568, EC 4.1.2.13). Catalysed by fructose-bisphosphate aldolase, class II: fba.
D-Fructose 1-phosphate => D-Fructose 1,6-bisphosphate. ATP + D-Fructose 1-phosphate <=> ADP + D-Fructose 1,6-bisphosphate (R13203, EC 2.7.1.56). Catalysed by 1-phosphofructokinase: fruK (Ldb2041).
D-Fructose => D-Fructose 1-phosphate. Protein N(pi)-phospho-L-histidine + D-Fructose <=> Protein histidine + D-Fructose 1-phosphate (R03232, EC 2.7.1.202). Catalysed by fructose PTS system EIIBC or EIIC component: Ldb2040.
D-Mannose => D-Mannose 6-phosphate. Protein N(pi)-phospho-L-histidine + D-Mannose <=> Protein histidine + D-Mannose 6-phosphate (R02630, EC 2.7.1.191). Catalysed by mannose PTS system EIIAB component: Ldb1801; mannose PTS system EIIC component: Ldb1800; mannose PTS system EIID component: Ldb1799.
D-Sorbitol => Sorbitol 6-phosphate. Protein N(pi)-phospho-L-histidine + D-Sorbitol <=> Protein histidine + Sorbitol 6-phosphate (R05820, EC 2.7.1.198). Catalysed by glucitol/sorbitol PTS system EIIA component: Ldb0589.
